1,4-dichlorobenzene degradation in an organism or community that the file does not name
Subsystem of C_beijerinckii_13821 (DriesClose/Validation-PaRMMoSaHN), a genome-scale metabolic model of an organism or community that the file does not name. It holds 3 reactions.

1. 3-oxoadipate:NAD+ oxidoreductase (rxn02141_c0), EC 1.3.1.32
   H+ + NADH + Maleylacetate -> NAD + 3-Oxoadipate  (cytosol)
   KEGG R02988; MetaNetX MNXR107871

2. 3-oxoadipate:NADP+ oxidoreductase (rxn02142_c0), EC 1.3.1.32
   H+ + NADPH + Maleylacetate -> NADP + 3-Oxoadipate  (cytosol)
   KEGG R02989; MetaNetX MNXR107872

3. maleylacetate reductase (rxn16086_c0), EC 1.3.1.32
   H+ + NADH + 5-Methylmaleylacetate -> NAD + 2-Methyl-3-oxoadipate  (cytosol)